Pathway: Metabolic pathways - Vibrio mimicus (part 3 of 8)
KEGG pathway vmi01100
Organism: Vibrio mimicus (Prokaryotes > Bacteria > other Gammaproteobacteria > Vibrio)
Derived from the reference map by orthology, which does not show that the pathway is active here.

Gluconeogenesis, oxaloacetate => fructose-6P (module M00003, complete in this genome):
5. 3-Phospho-D-glyceroyl phosphate <=> D-Glyceraldehyde 3-phosphate. D-Glyceraldehyde 3-phosphate + Orthophosphate + NAD+ <=> 3-Phospho-D-glyceroyl phosphate + NADH + H+ (R01061, EC 1.2.1.12). Catalysed by glyceraldehyde 3-phosphate dehydrogenase (phosphorylating): AL543_05940, gap (AL543_19260).
6. D-Glyceraldehyde 3-phosphate <=> Glycerone phosphate (R01015, EC 5.3.1.1). Catalysed by triosephosphate isomerase (TIM): AL543_08195.
7. Glycerone phosphate + D-Glyceraldehyde 3-phosphate <=> D-Fructose 1,6-bisphosphate. D-Fructose 1,6-bisphosphate <=> Glycerone phosphate + D-Glyceraldehyde 3-phosphate (R01068, EC 4.1.2.13). Catalysed by fructose-bisphosphate aldolase, class II: AL543_11635.
8. D-Fructose 1,6-bisphosphate <=> D-Fructose 6-phosphate. D-Fructose 1,6-bisphosphate + H2O <=> D-Fructose 6-phosphate + Orthophosphate (R00762, EC 3.1.3.11). Catalysed by fructose-1,6-bisphosphatase II: glpX (AL543_08275); fructose-1,6-bisphosphatase I: AL543_07585.

Ubiquinone biosynthesis, O2-independent, prokaryotes, chorismate (+ polyprenyl-PP) => ubiquinol (module M00989, complete in this genome):
1. Chorismate <=> 4-Hydroxybenzoate. Reaction R01302 (AL543_09030), as in step 1 of module M00117.
2. 4-Hydroxybenzoate + all-trans-Polyprenyl diphosphate <=> 4-Hydroxy-3-polyprenylbenzoate. Reaction R05000 (ubiA), as in step 2 of module M00117.
3. 4-Hydroxy-3-polyprenylbenzoate <=> 2-Polyprenylphenol. Reaction R04985 (AL543_10565, AL543_07570), as in step 3 of module M00117.
4. 2-Polyprenylphenol <=> 2-Polyprenyl-6-hydroxyphenol. 2-Polyprenylphenol + Prephenate + Acceptor <=> 2-Polyprenyl-6-hydroxyphenol + Phenylpyruvate + CO2 + Reduced acceptor (R13439, EC 1.97.1.15). Catalysed by 2-(all-trans-polyprenyl)phenol 6-hydroxylase (prephenate) UbiU: AL543_12385; 2-(all-trans-polyprenyl)phenol 6-hydroxylase (prephenate) UbiV: AL543_12380.
5. 2-Polyprenyl-6-hydroxyphenol <=> 2-Polyprenyl-6-methoxyphenol. Reaction R08769 (AL543_15585), as in step 5 of module M00117.
6. 2-Polyprenyl-6-methoxyphenol <=> 2-Methoxy-6-all-trans-polyprenyl-1,4-benzoquinol. 2-Polyprenyl-6-methoxyphenol + Prephenate + Acceptor <=> 2-Methoxy-6-all-trans-polyprenyl-1,4-benzoquinol + Phenylpyruvate + CO2 + Reduced acceptor (R13440, EC 1.97.1.15). Catalysed by 2-(all-trans-polyprenyl)phenol 6-hydroxylase (prephenate) UbiU: AL543_12385; 2-(all-trans-polyprenyl)phenol 6-hydroxylase (prephenate) UbiV: AL543_12380.
7. 2-Methoxy-6-all-trans-polyprenyl-1,4-benzoquinol <=> 5-Methoxy-2-methyl-3-(all-trans-polyprenyl)benzene-1,4-diol. Reaction R09737 (AL543_09085), as in step 7 of module M00117.
8. 5-Methoxy-2-methyl-3-(all-trans-polyprenyl)benzene-1,4-diol <=> 3-Demethylubiquinol. 5-Methoxy-2-methyl-3-(all-trans-polyprenyl)benzene-1,4-diol + Prephenate + Acceptor <=> 3-Demethylubiquinol + Phenylpyruvate + CO2 + Reduced acceptor (R13441, EC 1.97.1.15). Catalysed by 2-(all-trans-polyprenyl)phenol 6-hydroxylase (prephenate) UbiU: AL543_12385; 2-(all-trans-polyprenyl)phenol 6-hydroxylase (prephenate) UbiV: AL543_12380.
9. 3-Demethylubiquinol <=> Ubiquinol. Reaction R12657 (AL543_15585), as in step 9 of module M00117.

PreQ1 biosynthesis, GTP => 7-Aminomethyl-7-deazaguanine (module M00988, complete in this genome):
1. GTP <=> Formamidopyrimidine nucleoside triphosphate. GTP + H2O <=> Formamidopyrimidine nucleoside triphosphate (R00428, EC 3.5.4.16). Catalysed by GTP cyclohydrolase IA: AL543_04055.
2. Formamidopyrimidine nucleoside triphosphate <=> 2,5-Diaminopyrimidine nucleoside triphosphate. Formamidopyrimidine nucleoside triphosphate + H2O <=> 2,5-Diaminopyrimidine nucleoside triphosphate + Formate (R05046, EC 3.5.4.16). Catalysed by GTP cyclohydrolase IA: AL543_04055.
3. 2,5-Diaminopyrimidine nucleoside triphosphate <=> 2,5-Diamino-6-(5'-triphosphoryl-3',4'-trihydroxy-2'-oxopentyl)-amino-4-oxopyrimidine (R05048, EC 3.5.4.16). Catalysed by GTP cyclohydrolase IA: AL543_04055.
4. 2,5-Diamino-6-(5'-triphosphoryl-3',4'-trihydroxy-2'-oxopentyl)-amino-4-oxopyrimidine <=> 7,8-Dihydroneopterin 3'-triphosphate. 7,8-Dihydroneopterin 3'-triphosphate + H2O <=> 2,5-Diamino-6-(5'-triphosphoryl-3',4'-trihydroxy-2'-oxopentyl)-amino-4-oxopyrimidine (R04639, EC 3.5.4.16). Catalysed by GTP cyclohydrolase IA: AL543_04055.
5. 7,8-Dihydroneopterin 3'-triphosphate <=> 6-Carboxy-5,6,7,8-tetrahydropterin. 7,8-Dihydroneopterin 3'-triphosphate + H2O <=> 6-Carboxy-5,6,7,8-tetrahydropterin + Acetaldehyde + Triphosphate (R09959, EC 4.1.2.50). Catalysed by 6-pyruvoyltetrahydropterin/6-carboxytetrahydropterin synthase: queD (AL543_15845).
6. 6-Carboxy-5,6,7,8-tetrahydropterin <=> 7-Carboxy-7-carbaguanine. 6-Carboxy-5,6,7,8-tetrahydropterin <=> 7-Carboxy-7-carbaguanine + Ammonia (R10002, EC 4.3.99.3). Catalysed by 7-carboxy-7-deazaguanine synthase: AL543_16175.
7. 7-Carboxy-7-carbaguanine <=> 7-Cyano-7-carbaguanine. 2 ATP + Ammonia + 7-Carboxy-7-carbaguanine <=> 2 AMP + 2 Diphosphate + 7-Cyano-7-carbaguanine (R09978, EC 6.3.4.20). Catalysed by 7-cyano-7-deazaguanine synthase: AL543_16180.
8. 7-Cyano-7-carbaguanine <=> 7-Aminomethyl-7-carbaguanine. 7-Aminomethyl-7-carbaguanine + 2 NADP+ <=> 7-Cyano-7-carbaguanine + 2 NADPH + 2 H+ (R07605, EC 1.7.1.13). Catalysed by 7-cyano-7-deazaguanine reductase: AL543_13630.

Methylcitrate cycle (module M00982, complete in this genome):
1. Oxaloacetate + Propanoyl-CoA <=> 2-Methylcitrate. 2-Methylcitrate + CoA <=> Propanoyl-CoA + Oxaloacetate + H2O (R00931, EC 2.3.3.5). Catalysed by 2-methylcitrate synthase: AL543_16040.
2. 2-Methylcitrate <=> 2-Methyl-trans-aconitate. 2-Methylcitrate <=> 2-Methyl-trans-aconitate + H2O (R11263, EC 4.2.1.117). Catalysed by 2-methylcitrate dehydratase (2-methyl-trans-aconitate forming): AL543_16045.
3. 2-Methyl-trans-aconitate <=> (Z)-But-2-ene-1,2,3-tricarboxylate (R11264, EC 5.3.3.-). Catalysed by 2-methylaconitate isomerase: prpF (AL543_16050).
4. (Z)-But-2-ene-1,2,3-tricarboxylate <=> (2S,3R)-3-Hydroxybutane-1,2,3-tricarboxylate. (2S,3R)-3-Hydroxybutane-1,2,3-tricarboxylate <=> (Z)-But-2-ene-1,2,3-tricarboxylate + H2O (R04425, EC 4.2.1.99). Catalysed by aconitate hydratase 2 / 2-methylisocitrate dehydratase: acnB.
5. (2S,3R)-3-Hydroxybutane-1,2,3-tricarboxylate <=> Succinate. (2S,3R)-3-Hydroxybutane-1,2,3-tricarboxylate <=> Pyruvate + Succinate (R00409, EC 4.1.3.30). Catalysed by isocitrate/methylisocitrate lyase: AL543_12900; methylisocitrate lyase: AL543_16035.
6. Succinate <=> Fumarate. Reaction R02164 (AL543_19755, sdhB, AL543_19765, sdhD, frdA, AL543_08125, AL543_08130, AL543_08135), as in step 8 of module M00009.
7. Fumarate <=> (S)-Malate. Reaction R01082 (AL543_15870, aspA), as in step 9 of module M00009.
8. (S)-Malate <=> Oxaloacetate. Reaction R00342 (AL543_11355), as in step 10 of module M00009.

Shikimate pathway, phosphoenolpyruvate + erythrose-4P => chorismate (module M00022, complete in this genome):
1. Phosphoenolpyruvate + D-Erythrose 4-phosphate <=> 2-Dehydro-3-deoxy-D-arabino-heptonate 7-phosphate. Phosphoenolpyruvate + D-Erythrose 4-phosphate + H2O <=> 2-Dehydro-3-deoxy-D-arabino-heptonate 7-phosphate + Orthophosphate (R01826, EC 2.5.1.54). Catalysed by 3-deoxy-7-phosphoheptulonate synthase: AL543_00865, AL543_12600, AL543_16805.
2. 2-Dehydro-3-deoxy-D-arabino-heptonate 7-phosphate <=> 3-Dehydroquinate. 2-Dehydro-3-deoxy-D-arabino-heptonate 7-phosphate <=> 3-Dehydroquinate + Orthophosphate (R03083, EC 4.2.3.4). Catalysed by 3-dehydroquinate synthase: AL543_08000.
3. 3-Dehydroquinate <=> 3-Dehydroshikimate. 3-Dehydroquinate <=> 3-Dehydroshikimate + H2O (R03084, EC 4.2.1.10). Catalysed by 3-dehydroquinate dehydratase II: aroQ (AL543_10495).
4. 3-Dehydroshikimate <=> Shikimate. Shikimate + NADP+ <=> 3-Dehydroshikimate + NADPH + H+ (R02413, EC 1.1.1.25). Catalysed by shikimate dehydrogenase: AL543_09795.
5. Shikimate <=> Shikimate 3-phosphate. ATP + Shikimate <=> ADP + Shikimate 3-phosphate (R02412, EC 2.7.1.71). Catalysed by shikimate kinase: AL543_08005.
6. Shikimate 3-phosphate <=> 5-O-(1-Carboxyvinyl)-3-phosphoshikimate. Phosphoenolpyruvate + Shikimate 3-phosphate <=> Orthophosphate + 5-O-(1-Carboxyvinyl)-3-phosphoshikimate (R03460, EC 2.5.1.19). Catalysed by 3-phosphoshikimate 1-carboxyvinyltransferase: aroA (AL543_17955).
7. 5-O-(1-Carboxyvinyl)-3-phosphoshikimate <=> Chorismate. 5-O-(1-Carboxyvinyl)-3-phosphoshikimate <=> Chorismate + Orthophosphate (R01714, EC 4.2.3.5). Catalysed by chorismate synthase: AL543_19875.

Pyridoxal phosphate biosynthesis, erythrose-4P => pyridoxal-P (module M00124, complete in this genome):
1. D-Erythrose 4-phosphate <=> 4-Phospho-D-erythronate. D-Erythrose 4-phosphate + NAD+ + H2O <=> 4-Phospho-D-erythronate + NADH + H+ (R01825, EC 1.2.1.72). Catalysed by D-erythrose 4-phosphate dehydrogenase: AL543_11625.
2. 4-Phospho-D-erythronate <=> 2-Oxo-3-hydroxy-4-phosphobutanoate. 4-Phospho-D-erythronate + NAD+ <=> 2-Oxo-3-hydroxy-4-phosphobutanoate + NADH + H+ (R04210, EC 1.1.1.290). Catalysed by erythronate-4-phosphate dehydrogenase: AL543_19840.
3. 2-Oxo-3-hydroxy-4-phosphobutanoate <=> O-Phospho-4-hydroxy-L-threonine. O-Phospho-4-hydroxy-L-threonine + 2-Oxoglutarate <=> 2-Oxo-3-hydroxy-4-phosphobutanoate + L-Glutamate (R05085, EC 2.6.1.52). Catalysed by phosphoserine aminotransferase: AL543_15110.
4. O-Phospho-4-hydroxy-L-threonine <=> 2-Amino-3-oxo-4-phosphonooxybutyrate. O-Phospho-4-hydroxy-L-threonine + NAD+ <=> 2-Amino-3-oxo-4-phosphonooxybutyrate + NADH + H+ (R05681, EC 1.1.1.262). Catalysed by 4-hydroxythreonine-4-phosphate dehydrogenase: pdxA (AL543_11415).
5. 2-Amino-3-oxo-4-phosphonooxybutyrate <=> 3-Amino-2-oxopropyl phosphate. 2-Amino-3-oxo-4-phosphonooxybutyrate <=> 3-Amino-2-oxopropyl phosphate + CO2 (R07406, EC 1.1.1.262). Catalysed by 4-hydroxythreonine-4-phosphate dehydrogenase: pdxA.
6. 3-Amino-2-oxopropyl phosphate <=> Pyridoxine phosphate. 3-Amino-2-oxopropyl phosphate + 1-Deoxy-D-xylulose 5-phosphate <=> Pyridoxine phosphate + Orthophosphate + 2 H2O (R05838, EC 2.6.99.2). Catalysed by pyridoxine 5-phosphate synthase: AL543_07105.
7. Pyridoxine phosphate <=> Pyridoxal phosphate. Pyridoxine phosphate + Oxygen <=> Hydrogen peroxide + Pyridoxal phosphate (R00278, EC 1.4.3.5). Catalysed by pyridoxamine 5'-phosphate oxidase: pdxH (AL543_01130).

UDP-MurNAc biosynthesis, Fru-6P => UDP-MurNAc (module M00995, complete in this genome):
1. D-Fructose 6-phosphate <=> D-Glucosamine 6-phosphate. L-Glutamine + D-Fructose 6-phosphate <=> L-Glutamate + D-Glucosamine 6-phosphate (R00768, EC 2.6.1.16). Catalysed by glutamine---fructose-6-phosphate transaminase (isomerizing): glmS (AL543_11675).
2. D-Glucosamine 6-phosphate <=> alpha-D-Glucosamine 1-phosphate. alpha-D-Glucosamine 1-phosphate <=> D-Glucosamine 6-phosphate (R02060, EC 5.4.2.10). Catalysed by phosphoglucosamine mutase: AL543_12305.
3. alpha-D-Glucosamine 1-phosphate <=> N-Acetyl-alpha-D-glucosamine 1-phosphate. Acetyl-CoA + alpha-D-Glucosamine 1-phosphate <=> CoA + N-Acetyl-alpha-D-glucosamine 1-phosphate (R05332, EC 2.3.1.157). Catalysed by bifunctional UDP-N-acetylglucosamine pyrophosphorylase / glucosamine-1-phosphate N-acetyltransferase: glmU (AL543_09450).
4. N-Acetyl-alpha-D-glucosamine 1-phosphate <=> UDP-N-acetyl-alpha-D-glucosamine. UTP + N-Acetyl-alpha-D-glucosamine 1-phosphate <=> Diphosphate + UDP-N-acetyl-alpha-D-glucosamine (R00416, EC 2.7.7.23). Catalysed by bifunctional UDP-N-acetylglucosamine pyrophosphorylase / glucosamine-1-phosphate N-acetyltransferase: glmU.
5. UDP-N-acetyl-alpha-D-glucosamine <=> UDP-N-acetyl-3-(1-carboxyvinyl)-D-glucosamine. Phosphoenolpyruvate + UDP-N-acetyl-alpha-D-glucosamine <=> UDP-N-acetyl-3-(1-carboxyvinyl)-D-glucosamine + Orthophosphate (R00660, EC 2.5.1.7). Catalysed by UDP-N-acetylglucosamine 1-carboxyvinyltransferase: murA (AL543_07445).
6. UDP-N-acetyl-3-(1-carboxyvinyl)-D-glucosamine <=> UDP-N-acetylmuramate. UDP-N-acetylmuramate + NAD+ <=> UDP-N-acetyl-3-(1-carboxyvinyl)-D-glucosamine + NADH + H+ (R03191, EC 1.3.1.98). Catalysed by UDP-N-acetylmuramate dehydrogenase: AL543_10635. Alternatively: UDP-N-acetylmuramate + NADP+ <=> UDP-N-acetyl-3-(1-carboxyvinyl)-D-glucosamine + NADPH + H+ (R03192, EC 1.3.1.98). Catalysed by UDP-N-acetylmuramate dehydrogenase: AL543_10635.

Tryptophan biosynthesis, chorismate => tryptophan (module M00023, complete in this genome):
1. Chorismate <=> Anthranilate. Chorismate + Ammonia <=> Anthranilate + Pyruvate + H2O (R00985, EC 4.1.3.27). Catalysed by anthranilate synthase component I: AL543_15185; anthranilate synthase component II: AL543_15180. Alternatively: Chorismate + L-Glutamine <=> Anthranilate + Pyruvate + L-Glutamate (R00986, EC 4.1.3.27). Catalysed by anthranilate synthase component I: AL543_15185; anthranilate synthase component II: AL543_15180.
2. Anthranilate <=> N-(5-Phospho-D-ribosyl)anthranilate. N-(5-Phospho-D-ribosyl)anthranilate + Diphosphate <=> Anthranilate + 5-Phospho-alpha-D-ribose 1-diphosphate (R01073, EC 2.4.2.18). Catalysed by anthranilate phosphoribosyltransferase: trpD (AL543_15175).
3. N-(5-Phospho-D-ribosyl)anthranilate <=> 1-(2-Carboxyphenylamino)-1-deoxy-D-ribulose 5-phosphate (R03509, EC 5.3.1.24). Catalysed by indole-3-glycerol phosphate synthase / phosphoribosylanthranilate isomerase: AL543_15170.
4. 1-(2-Carboxyphenylamino)-1-deoxy-D-ribulose 5-phosphate <=> Indoleglycerol phosphate. 1-(2-Carboxyphenylamino)-1-deoxy-D-ribulose 5-phosphate <=> Indoleglycerol phosphate + CO2 + H2O (R03508, EC 4.1.1.48). Catalysed by indole-3-glycerol phosphate synthase / phosphoribosylanthranilate isomerase: AL543_15170.
5. Indoleglycerol phosphate <=> L-Tryptophan. L-Serine + Indoleglycerol phosphate <=> L-Tryptophan + D-Glyceraldehyde 3-phosphate + H2O (R02722, EC 4.2.1.20). Catalysed by tryptophan synthase alpha chain: AL543_15160; tryptophan synthase beta chain: trpB (AL543_15165).

De novo pyrimidine biosynthesis, glutamine (+ PRPP) => UMP (module M00051, complete in this genome):
1. L-Glutamine <=> Carbamoyl phosphate. 2 ATP + L-Glutamine + HCO3- + H2O <=> 2 ADP + Orthophosphate + L-Glutamate + Carbamoyl phosphate (R00575, EC 6.3.5.5). Catalysed by carbamoyl-phosphate synthase large subunit: carB (AL543_06730); carbamoyl-phosphate synthase small subunit: AL543_06735.
2. Carbamoyl phosphate <=> N-Carbamoyl-L-aspartate. Carbamoyl phosphate + L-Aspartate <=> Orthophosphate + N-Carbamoyl-L-aspartate (R01397, EC 2.1.3.2). Catalysed by aspartate carbamoyltransferase catalytic subunit: AL543_07425; aspartate carbamoyltransferase regulatory subunit: AL543_07430.
3. N-Carbamoyl-L-aspartate <=> (S)-Dihydroorotate. (S)-Dihydroorotate + H2O <=> N-Carbamoyl-L-aspartate (R01993, EC 3.5.2.3). Catalysed by dihydroorotase: AL543_00510.
4. (S)-Dihydroorotate <=> Orotate. (S)-Dihydroorotate + Quinone <=> Orotate + Hydroquinone (R01868, EC 1.3.5.2). Catalysed by dihydroorotate dehydrogenase: AL543_16730.
5. Orotate + 5-Phospho-alpha-D-ribose 1-diphosphate <=> Orotidine 5'-phosphate. Orotidine 5'-phosphate + Diphosphate <=> Orotate + 5-Phospho-alpha-D-ribose 1-diphosphate (R01870, EC 2.4.2.10). Catalysed by orotate phosphoribosyltransferase: AL543_10150.
6. Orotidine 5'-phosphate <=> UMP. Orotidine 5'-phosphate <=> UMP + CO2 (R00965, EC 4.1.1.23). Catalysed by orotidine-5'-phosphate decarboxylase: AL543_18835.

Ornithine biosynthesis, glutamate => ornithine (module M00028, complete in this genome):
1. L-Glutamate <=> N-Acetyl-L-glutamate. Acetyl-CoA + L-Glutamate <=> CoA + N-Acetyl-L-glutamate (R00259, EC 2.3.1.1). Catalysed by amino-acid N-acetyltransferase: argA (AL543_06395).
2. N-Acetyl-L-glutamate <=> N-Acetyl-L-glutamate 5-phosphate. ATP + N-Acetyl-L-glutamate <=> ADP + N-Acetyl-L-glutamate 5-phosphate (R02649, EC 2.7.2.8). Catalysed by acetylglutamate kinase: argB (AL543_08070).
3. N-Acetyl-L-glutamate 5-phosphate <=> N-Acetyl-L-glutamate 5-semialdehyde. N-Acetyl-L-glutamate 5-semialdehyde + Orthophosphate + NADP+ <=> N-Acetyl-L-glutamate 5-phosphate + NADPH + H+ (R03443, EC 1.2.1.38). Catalysed by N-acetyl-gamma-glutamyl-phosphate reductase: AL543_08075.
4. N-Acetyl-L-glutamate 5-semialdehyde <=> N-Acetylornithine. N-Acetylornithine + 2-Oxoglutarate <=> N-Acetyl-L-glutamate 5-semialdehyde + L-Glutamate (R02283, EC 2.6.1.11). Catalysed by acetylornithine/N-succinyldiaminopimelate aminotransferase: AL543_07950.
5. N-Acetylornithine <=> L-Ornithine. N-Acetylornithine + H2O <=> Acetate + L-Ornithine (R00669, EC 3.5.1.16). Catalysed by acetylornithine deacetylase: AL543_08080.

Guanine ribonucleotide biosynthesis, IMP => GDP,GTP (module M00050, complete in this genome):
1. IMP <=> Xanthosine 5'-phosphate. IMP + NAD+ + H2O <=> Xanthosine 5'-phosphate + NADH + H+ (R01130, EC 1.1.1.205). Catalysed by IMP dehydrogenase: AL543_13050.
2. Xanthosine 5'-phosphate <=> GMP. ATP + Xanthosine 5'-phosphate + Ammonia <=> AMP + Diphosphate + GMP (R01230, EC 6.3.5.2). Catalysed by GMP synthase (glutamine-hydrolysing): guaA (AL543_13055). Alternatively: ATP + Xanthosine 5'-phosphate + L-Glutamine + H2O <=> AMP + Diphosphate + GMP + L-Glutamate (R01231, EC 6.3.5.2). Catalysed by GMP synthase (glutamine-hydrolysing): guaA.
3. GMP <=> GDP. ATP + GMP <=> ADP + GDP (R00332, EC 2.7.4.8). Catalysed by guanylate kinase: AL543_08360.
4. GDP <=> GTP. ATP + GDP <=> ADP + GTP (R00330, EC 2.7.4.6). Catalysed by nucleoside-diphosphate kinase: AL543_12995.

Pyrimidine ribonucleotide biosynthesis, UMP => UDP/UTP,CDP/CTP (module M00052, complete in this genome):
1. UMP <=> UDP. ATP + UMP <=> ADP + UDP (R00158, EC 2.7.4.22). Catalysed by uridylate kinase: AL543_06130.
2. UDP <=> UTP. ATP + UDP <=> ADP + UTP (R00156, EC 2.7.4.6). Catalysed by nucleoside-diphosphate kinase: AL543_12995.
3. UTP <=> CTP. ATP + UTP + Ammonia <=> ADP + Orthophosphate + CTP (R00571, EC 6.3.4.2). Catalysed by CTP synthase: pyrG (AL543_07055). Alternatively: ATP + UTP + L-Glutamine + H2O <=> ADP + Orthophosphate + CTP + L-Glutamate (R00573, EC 6.3.4.2). Catalysed by CTP synthase: pyrG.
4. CTP <=> CDP. ATP + CDP <=> ADP + CTP (R00570, EC 2.7.4.6). Catalysed by nucleoside-diphosphate kinase: AL543_12995.

Ectoine biosynthesis, aspartate => ectoine (module M00033, complete in this genome):
1. L-Aspartate <=> 4-Phospho-L-aspartate. Reaction R00480 (AL543_05840, AL543_11100, AL543_11840, AL543_06635, metL), as in step 1 of module M00016.
2. 4-Phospho-L-aspartate <=> L-Aspartate 4-semialdehyde. Reaction R02291 (asd, AL543_19835), as in step 2 of module M00016.
3. L-Aspartate 4-semialdehyde <=> L-2,4-Diaminobutanoate. L-Glutamate + L-Aspartate 4-semialdehyde <=> 2-Oxoglutarate + L-2,4-Diaminobutanoate (R06977, EC 2.6.1.76). Catalysed by diaminobutyrate-2-oxoglutarate transaminase: ectB (AL543_05850), AL543_17385.
4. L-2,4-Diaminobutanoate <=> N(gamma)-Acetyldiaminobutyrate. L-2,4-Diaminobutanoate + Acetyl-CoA <=> N(gamma)-Acetyldiaminobutyrate + CoA (R06978, EC 2.3.1.178). Catalysed by L-2,4-diaminobutyric acid acetyltransferase: ectA (AL543_05855).
5. N(gamma)-Acetyldiaminobutyrate <=> Ectoine. N(gamma)-Acetyldiaminobutyrate <=> H2O + Ectoine (R06979, EC 4.2.1.108). Catalysed by L-ectoine synthase: AL543_05845, AL543_14555.

Glucuronate degradation, glucuronate => pyruvate + glyceraldehyde-3P (module M00061, complete in this genome):
1. D-Glucuronate <=> D-Fructuronate (R01482, EC 5.3.1.12). Catalysed by glucuronate isomerase: AL543_01785.
2. D-Fructuronate <=> D-Mannonate. D-Mannonate + NAD+ <=> D-Fructuronate + NADH + H+ (R02454, EC 1.1.1.57). Catalysed by fructuronate reductase: AL543_01790.
3. D-Mannonate <=> 2-Dehydro-3-deoxy-D-gluconate. D-Mannonate <=> 2-Dehydro-3-deoxy-D-gluconate + H2O (R05606, EC 4.2.1.8). Catalysed by mannonate dehydratase: uxuA (AL543_01815).
4. 2-Dehydro-3-deoxy-D-gluconate <=> 2-Dehydro-3-deoxy-6-phospho-D-gluconate. ATP + 2-Dehydro-3-deoxy-D-gluconate <=> ADP + 2-Dehydro-3-deoxy-6-phospho-D-gluconate (R01541, EC 2.7.1.45). Catalysed by 2-dehydro-3-deoxygluconokinase: AL543_01780, AL543_05790.
5. 2-Dehydro-3-deoxy-6-phospho-D-gluconate <=> Pyruvate + D-Glyceraldehyde 3-phosphate. 2-Dehydro-3-deoxy-6-phospho-D-gluconate <=> D-Glyceraldehyde 3-phosphate + Pyruvate (R05605, EC 4.1.2.14). Catalysed by 2-dehydro-3-deoxyphosphogluconate aldolase / (4S)-4-hydroxy-2-oxoglutarate aldolase: AL543_01775, AL543_05785, AL543_10445.

ADP-LDmanHep biosynthesis, sedoheptulose-7P => ADP-LDmanHep (module M00064, complete in this genome):
1. Sedoheptulose 7-phosphate <=> D-glycero-beta-D-manno-Heptose 7-phosphate (R05645, EC 5.3.1.28). Catalysed by D-sedoheptulose 7-phosphate isomerase: gmhA (AL543_20470).
2. D-glycero-beta-D-manno-Heptose 7-phosphate <=> D-glycero-beta-D-manno-Heptose 1,7-bisphosphate. ATP + D-glycero-beta-D-manno-Heptose 7-phosphate <=> ADP + D-glycero-beta-D-manno-Heptose 1,7-bisphosphate (R05646, EC 2.7.1.167). Catalysed by D-beta-D-heptose 7-phosphate kinase / D-beta-D-heptose 1-phosphate adenosyltransferase: AL543_06980.
3. D-glycero-beta-D-manno-Heptose 1,7-bisphosphate <=> D-glycero-beta-D-manno-Heptose 1-phosphate. D-glycero-beta-D-manno-Heptose 1,7-bisphosphate + H2O <=> D-glycero-beta-D-manno-Heptose 1-phosphate + Orthophosphate (R05647, EC 3.1.3.82). Catalysed by D-glycero-D-manno-heptose 1,7-bisphosphate phosphatase: AL543_13660.
4. D-glycero-beta-D-manno-Heptose 1-phosphate <=> ADP-D-glycero-beta-D-manno-heptose. ATP + D-glycero-beta-D-manno-Heptose 1-phosphate <=> Diphosphate + ADP-D-glycero-beta-D-manno-heptose (R05644, EC 2.7.7.70). Catalysed by D-beta-D-heptose 7-phosphate kinase / D-beta-D-heptose 1-phosphate adenosyltransferase: AL543_06980.
5. ADP-D-glycero-beta-D-manno-heptose <=> ADP-L-glycero-beta-D-manno-heptose (R05176, EC 5.1.3.20). Catalysed by ADP-L-glycero-D-manno-heptose 6-epimerase: AL543_10300.

Tyrosine degradation, tyrosine => homogentisate (module M00044, complete in this genome):
1. L-Tyrosine <=> 3-(4-Hydroxyphenyl)pyruvate. L-Tyrosine + 2-Oxoglutarate <=> 3-(4-Hydroxyphenyl)pyruvate + L-Glutamate (R00734, EC 2.6.1.1, 2.6.1.57, 2.6.1.9). Catalysed by aspartate aminotransferase: AL543_04725; histidinol-phosphate aminotransferase: AL543_14975; aromatic-amino-acid transaminase: AL543_15815.
2. 3-(4-Hydroxyphenyl)pyruvate <=> Homogentisate. 3-(4-Hydroxyphenyl)pyruvate + Oxygen <=> Homogentisate + CO2 (R02521, EC 1.13.11.27). Catalysed by 4-hydroxyphenylpyruvate dioxygenase: hppD (AL543_16075).
3. Homogentisate <=> 4-Maleylacetoacetate. Homogentisate + Oxygen <=> 4-Maleylacetoacetate (R02519, EC 1.13.11.5). Catalysed by homogentisate 1,2-dioxygenase: AL543_16080.
4. 4-Maleylacetoacetate <=> 4-Fumarylacetoacetate (R03181, EC 5.2.1.2). Catalysed by maleylacetoacetate isomerase: maiA (AL543_16090).
5. 4-Fumarylacetoacetate <=> Acetoacetate + Fumarate. Acetoacetate + Fumarate <=> 4-Fumarylacetoacetate + H2O (R01364, EC 3.7.1.2). Catalysed by fumarylacetoacetate (FAA) hydrolase: AL543_16085.

NAD biosynthesis, aspartate => quinolinate => NAD (module M00115, complete in this genome):
1. L-Aspartate <=> Iminoaspartate. L-Aspartate + Oxygen <=> Iminoaspartate + Hydrogen peroxide (R00481, EC 1.4.3.16). Catalysed by L-aspartate oxidase: AL543_07160.
2. Iminoaspartate <=> Quinolinate. Quinolinate + 2 H2O + Orthophosphate <=> Iminoaspartate + Glycerone phosphate (R04292, EC 2.5.1.72). Catalysed by quinolinate synthase: AL543_18285.
3. Quinolinate <=> Nicotinate D-ribonucleotide. Nicotinate D-ribonucleotide + Diphosphate + CO2 <=> Quinolinate + 5-Phospho-alpha-D-ribose 1-diphosphate (R03348, EC 2.4.2.19). Catalysed by nicotinate-nucleotide pyrophosphorylase (carboxylating): AL543_06905.
4. Nicotinate D-ribonucleotide <=> Deamino-NAD+. ATP + Nicotinate D-ribonucleotide <=> Diphosphate + Deamino-NAD+ (R03005, EC 2.7.7.18). Catalysed by nicotinate-nucleotide adenylyltransferase: AL543_02755.
5. Deamino-NAD+ <=> NAD+. ATP + Deamino-NAD+ + Ammonia <=> AMP + Diphosphate + NAD+ (R00189, EC 6.3.1.5). Catalysed by NAD+ synthase: nadE (AL543_02750).

Coenzyme A biosynthesis, pantothenate => CoA (module M00120, complete in this genome):
1. Pantothenate <=> D-4'-Phosphopantothenate. ATP + Pantothenate <=> ADP + D-4'-Phosphopantothenate (R03018, EC 2.7.1.33). Catalysed by type I pantothenate kinase: AL543_10645.
2. D-4'-Phosphopantothenate <=> (R)-4'-Phosphopantothenoyl-L-cysteine. CTP + D-4'-Phosphopantothenate + L-Cysteine <=> CMP + Diphosphate + (R)-4'-Phosphopantothenoyl-L-cysteine (R04231, EC 6.3.2.5). Catalysed by phosphopantothenoylcysteine decarboxylase / phosphopantothenate---cysteine ligase: coaBC (AL543_10175).
3. (R)-4'-Phosphopantothenoyl-L-cysteine <=> Pantetheine 4'-phosphate. (R)-4'-Phosphopantothenoyl-L-cysteine <=> Pantetheine 4'-phosphate + CO2 (R03269, EC 4.1.1.36). Catalysed by phosphopantothenoylcysteine decarboxylase / phosphopantothenate---cysteine ligase: coaBC.
4. Pantetheine 4'-phosphate <=> Dephospho-CoA. ATP + Pantetheine 4'-phosphate <=> Diphosphate + Dephospho-CoA (R03035, EC 2.7.7.3). Catalysed by pantetheine-phosphate adenylyltransferase: AL543_10210.
5. Dephospho-CoA <=> CoA. ATP + Dephospho-CoA <=> ADP + CoA (R00130, EC 2.7.1.24). Catalysed by dephospho-CoA kinase: AL543_06930.

Biotin biosynthesis, pimeloyl-ACP/CoA => biotin (module M00123, complete in this genome):
1. Pimeloyl-[acyl-carrier protein] <=> 8-Amino-7-oxononanoate. Pimeloyl-[acyl-carrier protein] + L-Alanine <=> 8-Amino-7-oxononanoate + Acyl-carrier protein + CO2 (R10124, EC 2.3.1.47). Catalysed by 8-amino-7-oxononanoate synthase: bioF (AL543_14870).
2. New starting compound: Pimeloyl-CoA <=> 8-Amino-7-oxononanoate. Pimeloyl-CoA + L-Alanine <=> 8-Amino-7-oxononanoate + CoA + CO2 (R03210, EC 2.3.1.47). Catalysed by 8-amino-7-oxononanoate synthase: bioF.
3. 8-Amino-7-oxononanoate <=> 7,8-Diaminononanoate. S-Adenosyl-L-methionine + 8-Amino-7-oxononanoate <=> S-Adenosyl-4-methylthio-2-oxobutanoate + 7,8-Diaminononanoate (R03231, EC 2.6.1.62). Catalysed by adenosylmethionine---8-amino-7-oxononanoate aminotransferase: AL543_14860.
4. 7,8-Diaminononanoate <=> Dethiobiotin. ATP + 7,8-Diaminononanoate + CO2 <=> ADP + Orthophosphate + Dethiobiotin (R03182, EC 6.3.3.3). Catalysed by dethiobiotin synthetase: bioD (AL543_14880).
5. Dethiobiotin <=> Biotin. Dethiobiotin + Sulfur donor + 2 S-Adenosyl-L-methionine + 2 e- + 2 H+ <=> Biotin + 2 L-Methionine + 2 5'-Deoxyadenosine (R01078, EC 2.8.1.6). Catalysed by biotin synthase: bioB (AL543_14865).

Homoprotocatechuate degradation, homoprotocatechuate => 2-oxohept-3-enedioate (module M00533, complete in this genome):
1. 3,4-Dihydroxyphenylacetate <=> 2-Hydroxy-5-carboxymethylmuconate semialdehyde. 3,4-Dihydroxyphenylacetate + Oxygen <=> 2-Hydroxy-5-carboxymethylmuconate semialdehyde (R03303, EC 1.13.11.15). Catalysed by 3,4-dihydroxyphenylacetate 2,3-dioxygenase: hpaD (AL543_16455).
2. 2-Hydroxy-5-carboxymethylmuconate semialdehyde <=> 5-Carboxymethyl-2-hydroxymuconate. 2-Hydroxy-5-carboxymethylmuconate semialdehyde + NAD+ + H2O <=> 5-Carboxymethyl-2-hydroxymuconate + NADH + H+ (R04418, EC 1.2.1.60). Catalysed by 5-carboxymethyl-2-hydroxymuconic-semialdehyde dehydrogenase: hpaE (AL543_16440).
3. 5-Carboxymethyl-2-hydroxymuconate <=> 5-Carboxy-2-oxohept-3-enedioate (R04379, EC 5.3.3.10). Catalysed by 5-carboxymethyl-2-hydroxymuconate isomerase: AL543_08190, AL543_16445.
4. 5-Carboxy-2-oxohept-3-enedioate <=> 2-Hydroxyhepta-2,4-dienedioate. 5-Carboxy-2-oxohept-3-enedioate <=> 2-Hydroxyhepta-2,4-dienedioate + CO2 (R04380, EC 4.1.1.68). Catalysed by 5-oxopent-3-ene-1,2,5-tricarboxylate decarboxylase / 2-hydroxyhepta-2,4-diene-1,7-dioate isomerase: AL543_16430, AL543_16435.
5. 2-Hydroxyhepta-2,4-dienedioate <=> 2-Oxohept-3-enedioate. 2-Oxohept-3-enedioate <=> 2-Hydroxyhepta-2,4-dienedioate (R04134, EC 5.3.3.-). Catalysed by 5-oxopent-3-ene-1,2,5-tricarboxylate decarboxylase / 2-hydroxyhepta-2,4-diene-1,7-dioate isomerase: AL543_16430, AL543_16435.

Ascorbate degradation, ascorbate => D-xylulose-5P (module M00550, complete in this genome):
1. Ascorbate <=> L-Ascorbate 6-phosphate. Protein N(pi)-phospho-L-histidine + Ascorbate <=> Protein histidine + L-Ascorbate 6-phosphate (R07671, EC 2.7.1.194). Catalysed by ascorbate PTS system EIIA or EIIAB component: cmtB (AL543_02295), AL543_02925; ascorbate PTS system EIIB component: AL543_02290, AL543_02930; ascorbate PTS system EIIC component: AL543_02285.
2. L-Ascorbate 6-phosphate <=> 3-Dehydro-L-gulonate 6-phosphate. L-Ascorbate 6-phosphate + H2O <=> 3-Dehydro-L-gulonate 6-phosphate (R07677, EC 3.1.1.-). Catalysed by L-ascorbate 6-phosphate lactonase: AL543_02940.
3. 3-Dehydro-L-gulonate 6-phosphate <=> L-Xylulose 5-phosphate. 3-Dehydro-L-gulonate 6-phosphate + H+ <=> L-Xylulose 5-phosphate + CO2 (R07125, EC 4.1.1.85). Catalysed by 3-dehydro-L-gulonate-6-phosphate decarboxylase: ulaD (AL543_02910).
4. L-Xylulose 5-phosphate <=> L-Ribulose 5-phosphate. L-Ribulose 5-phosphate <=> L-Xylulose 5-phosphate (R03244, EC 5.1.3.22). Catalysed by L-ribulose-5-phosphate 3-epimerase: AL543_02905.
5. L-Ribulose 5-phosphate <=> D-Xylulose 5-phosphate (R05850, EC 5.1.3.4). Catalysed by L-ribulose-5-phosphate 4-epimerase: araD (AL543_02920).

Molybdenum cofactor biosynthesis, GTP => molybdenum cofactor (module M00880, complete in this genome):
1. GTP <=> (8S)-3',8-Cyclo-7,8-dihydroguanosine 5'-triphosphate. GTP + S-Adenosyl-L-methionine + Reduced acceptor <=> (8S)-3',8-Cyclo-7,8-dihydroguanosine 5'-triphosphate + 5'-Deoxyadenosine + L-Methionine + Acceptor (R09394, EC 4.1.99.22). Catalysed by GTP 3',8-cyclase: AL543_14240.
2. (8S)-3',8-Cyclo-7,8-dihydroguanosine 5'-triphosphate <=> Precursor Z. (8S)-3',8-Cyclo-7,8-dihydroguanosine 5'-triphosphate + H2O <=> Precursor Z + Diphosphate (R11372, EC 4.6.1.17). Catalysed by cyclic pyranopterin monophosphate synthase: moaC (AL543_14250).
3. Precursor Z <=> Molybdopterin. Precursor Z + 2 Thiocarboxy-[sulfur-carrier protein] <=> Molybdopterin + 2 Sulfur-carrier protein (R09395, EC 2.8.1.12). Catalysed by molybdopterin synthase catalytic subunit: AL543_14260.
4. Molybdopterin <=> Adenylated molybdopterin. ATP + Molybdopterin <=> Diphosphate + Adenylated molybdopterin (R09726, EC 2.7.7.75). Catalysed by molybdopterin adenylyltransferase: moaB (AL543_14245).
5. Adenylated molybdopterin <=> Molybdoenzyme molybdenum cofactor. Adenylated molybdopterin + Molybdate <=> Molybdoenzyme molybdenum cofactor + AMP + H2O (R09735, EC 2.10.1.1). Catalysed by molybdopterin molybdotransferase: AL543_04050, AL543_16920.

Adenine ribonucleotide biosynthesis, IMP => ADP,ATP (module M00049, complete in this genome):
1. IMP <=> N6-(1,2-Dicarboxyethyl)-AMP. GTP + IMP + L-Aspartate <=> GDP + Orthophosphate + N6-(1,2-Dicarboxyethyl)-AMP (R01135, EC 6.3.4.4). Catalysed by adenylosuccinate synthase: AL543_07875.
2. N6-(1,2-Dicarboxyethyl)-AMP <=> AMP. N6-(1,2-Dicarboxyethyl)-AMP <=> Fumarate + AMP (R01083, EC 4.3.2.2). Catalysed by adenylosuccinate lyase: AL543_14935.
